AGORA2 Streptococcus pneumoniae PNI0002: Methionine and cysteine metabolism
Organism: Streptococcus pneumoniae PNI0002
20 reactions and 21 genes.

- 5 Methyltetrahydropteroyltri L glutamate + S-Adenosyl-L-homocysteine + H+ ⇌ S-Adenosyl-L-methionine + Tetrahydropteroyltri L glutamate in the cytosol. Methyltransferase (EC 2.1.1.-), encoded by PNI0002_RS03560.
- S-Adenosyl-L-homocysteine + H2O ⇌ Adenine + S-Ribosyl-L-homocysteine in the cytosol. S-adenosylhomocysteine nucleosidase reversible (EC 3.2.2.9), encoded by PNI0002_RS14280 and PNI0002_RS14280.
- S-Ribosyl-L-homocysteine → 4,5-dihydroxy-2,3-pentanedione + L-homocysteine in the cytosol. S-ribosylhomocysteine cleavage enzyme (EC 4.4.1.21), encoded by PNI0002_RS10655.
- O-Acetyl-L-homoserine + Reduced thioredoxin + thiosulfate(2-) ⇌ Acetate + H+ + L-homocysteine + Sulfite + Oxidized thioredoxin in the cytosol. O-Acetyl-L-homoserine acetate-lyase (EC 2.5.1.49), encoded by PNI0002_RS15055.
- O-Acetyl-L-serine + Reduced thioredoxin + thiosulfate(2-) ⇌ Acetate + L-cysteine + H+ + Sulfite + Oxidized thioredoxin in the cytosol. cysteine synthase (Thiosulfate) (EC 2.5.1.47), encoded by PNI0002_RS07285.
- L-cysteine + H2O → Hydrogen sulfide + Ammonium + Pyruvate in the cytosol. Cysteine Desulfhydrase (EC 4.4.1.1), encoded by PNI0002_RS03965.
- O-Acetyl-L-homoserine + Hydrogen sulfide → Acetate + H+ + L-homocysteine in the cytosol. O-acetylhomoserine (thiol)-lyase (EC 2.5.1.49), encoded by 1159087.3.1153.peg or 1159087.3.1154.peg.
- L-homocysteine + L-serine → L-cystathionine + H2O in the cytosol. Cystathionine Beta-Synthase (EC 4.2.1.22), encoded by 1159087.3.2005_5.peg.
- L-cystathionine + H2O → L-homocysteine + Ammonium + Pyruvate in the cytosol. cystathionine b-lyase (EC 4.4.1.8), encoded by 1159087.3.161_18.peg.
- 5 Methyltetrahydropteroyltri L glutamate + L-homocysteine → L-methionine + Tetrahydropteroyltri L glutamate in the cytosol. 5 methyltetrahydropteroyltriglutamate homocysteine S methyltransferase (EC 2.1.1.14), encoded by 1159087.3.69_18.peg.
- ATP + H2O + L-methionine → S-Adenosyl-L-methionine + phosphate + Diphosphate in the cytosol. Methionine Adenosyltransferase (EC 2.5.1.6), encoded by PNI0002_RS04325.
- L-Methionine Sulfoxide + Reduced thioredoxin ⇌ H2O + L-methionine + Oxidized thioredoxin in the cytosol. L-methionine-S-oxide reductase, reversible (EC 1.8.4.13, 1.8.4.14), encoded by PNI0002_RS03900 or PNI0002_RS05365.
- L-cysteine + O-Succinyl-L-homoserine ⇌ L-cystathionine + H+ + Succinate in the cytosol. O-succinylhomoserine lyase reversible (EC 4.2.99.9), encoded by PNI0002_RS06225.
- O-Acetyl-L-serine + Hydrogen sulfide → Acetate + L-cysteine + H+ in the cytosol. cysteine synthase (EC 2.5.1.47), encoded by 1159087.3.2005_5.peg.
- O-Acetyl-L-homoserine + L-cysteine → Acetate + L-cystathionine + H+ in the cytosol. O-Acetyl-L-homoserine succinate-lyase (adding cysteine) (EC 2.5.1.48), encoded by 1159087.3.634.peg.
- Hydrogen sulfide + O-Succinyl-L-homoserine → H+ + L-homocysteine + Succinate in the cytosol. O-succinylhomoserine lyase (H2S), irreversible (EC 4.2.99.9), encoded by PNI0002_RS15055.
- L-homoserine + Succinyl-CoA → CoA + O-Succinyl-L-homoserine in the cytosol. homoserine O-succinyltransferase (EC 2.3.1.46), encoded by 1159087.3.581.peg.
- H2O + O-Succinyl-L-homoserine → 2-Oxobutanoate + H+ + Ammonium + Succinate in the cytosol. O-succinylhomoserine lyase (elimination), encoded by PNI0002_RS06225.
- Acetyl-CoA + L-serine → O-Acetyl-L-serine + CoA in the cytosol. Serine acetyltransferase (EC 2.3.1.30), encoded by 1159087.3.1899_3.peg or 1159087.3.72_1.peg.
- L-serine → Ammonium + Pyruvate in the cytosol. L-Serine Ammonia-Lyase Ec:4.3.1.17, encoded by PNI0002_RS08030 and PNI0002_RS08035.